ethylmalonyl-CoA pathway in an organism or community that the file does not name
Subsystem of SRR22360818_bin.16 (ParkinsonLab/Chicken_microbiome), a genome-scale metabolic model of an organism or community that the file does not name. It holds 9 reactions and 1 gene.

1. (3R)-3-Hydroxyacyl-CoA:NADP+ oxidoreductase, EC 1.1.1.36
   NADP + (R)-3-Hydroxyacyl-CoA <-> H+ + NADPH + 3-Oxoacyl-CoA  (cytosol)
   Genes: k141_65640_2264_1548

2. 3_Hydroxybutyryl_CoA_reductase, EC 1.1.1.36
   NAD + M_3_Hydroxybutyryl_CoA <-> 2 H+ + NADH + Acetoacetyl-CoA  (cytosol)
   Genes: k141_65640_2264_1548

3. (R)-3-Hydroxybutanoyl-CoA:NADP+ oxidoreductase, EC 1.1.1.36
   H+ + NADPH + Acetoacetyl-CoA -> NADP + (R)-3-Hydroxybutanoyl-CoA  (cytosol)
   Genes: k141_65640_2264_1548

4. (S)-3-Hydroxybutanoyl-CoA:NADP+ oxidoreductase, EC 1.1.1.36
   2 H+ + NADPH + Acetoacetyl-CoA -> NADP + 3-Hydroxybutanoyl-CoA  (cytosol)
   Genes: k141_65640_2264_1548

5. (3R)-3-Hydroxyacyl-CoA:NADP+ oxidoreductase, EC 1.1.1.36
   H+ + NADPH + 3-Oxodecanoyl-CoA <-> NADP + (R)-Hydroxydecanoyl-CoA  (cytosol)
   Genes: k141_65640_2264_1548

6. (R)-Hydroxyacyl-CoA:NADP oxidoreductase, EC 1.1.1.36
   H+ + NADPH + 3-Oxododecanoyl-CoA <-> NADP + (R)-3-Hydroxydodecanoyl-CoA  (cytosol)
   Genes: k141_65640_2264_1548

7. (3R)-3-Hydroxyacyl-CoA:NADP+ oxidoreductase, EC 1.1.1.36
   H+ + NADPH + 3-Oxotetradecanoyl-CoA <-> NADP + (R)-3-hydroxytetradecanoyl-coa  (cytosol)
   Genes: k141_65640_2264_1548

8. (3R)-3-Hydroxyacyl-CoA:NADP+ oxidoreductase, EC 1.1.1.36
   H+ + NADPH + 3-Oxohexanoyl-CoA <-> NADP + (R)-Hydroxyhexanoyl-CoA  (cytosol)
   Genes: k141_65640_2264_1548

9. (3R)-3-Hydroxyacyl-CoA:NADP+ oxidoreductase, EC 1.1.1.36
   H+ + NADPH + 3-Oxooctanoyl-CoA <-> NADP + (R)-Hydroxyoctanoyl-CoA  (cytosol)
   Genes: k141_65640_2264_1548